A KEGG organism pathway
Organism: Niabella insulamsoli (Prokaryotes > Bacteria > Bacteroidota > Niabella)
The steps and any description are KEGG's general ones. This genome's genes are matched to them by orthology.
Only part of this genome's gene assignments is listed here.

Reactions
  Acetyl-[acyl-carrier protein] + Malonyl-[acyl-carrier protein] => Acetoacetyl-[acp]. Acetyl-[acyl-carrier protein] + Malonyl-[acyl-carrier protein] <=> Acetoacetyl-[acp] + CO2 + Acyl-carrier protein (R04355, EC 2.3.1.179, 2.3.1.41). Catalysed by 3-oxoacyl-[acyl-carrier-protein] synthase I: ABDK00_017435, ABDK00_018030; 3-oxoacyl-[acyl-carrier-protein] synthase II: fabF (ABDK00_002535).
  Butyryl-[acp] + Malonyl-[acyl-carrier protein] => 3-Oxohexanoyl-[acp]. Butyryl-[acp] + Malonyl-[acyl-carrier protein] <=> 3-Oxohexanoyl-[acp] + CO2 + Acyl-carrier protein (R04952, EC 2.3.1.179, 2.3.1.41). Catalysed by 3-oxoacyl-[acyl-carrier-protein] synthase I: ABDK00_017435, ABDK00_018030; 3-oxoacyl-[acyl-carrier-protein] synthase II: fabF.
  Hexanoyl-[acp] + Malonyl-[acyl-carrier protein] => 3-Oxooctanoyl-[acp]. Hexanoyl-[acp] + Malonyl-[acyl-carrier protein] <=> 3-Oxooctanoyl-[acp] + CO2 + Acyl-carrier protein (R04957, EC 2.3.1.179, 2.3.1.41). Catalysed by 3-oxoacyl-[acyl-carrier-protein] synthase I: ABDK00_017435, ABDK00_018030; 3-oxoacyl-[acyl-carrier-protein] synthase II: fabF.
  Octanoyl-[acp] + Malonyl-[acyl-carrier protein] => 3-Oxodecanoyl-[acp]. Octanoyl-[acp] + Malonyl-[acyl-carrier protein] <=> 3-Oxodecanoyl-[acp] + CO2 + Acyl-carrier protein (R04960, EC 2.3.1.179, 2.3.1.41). Catalysed by 3-oxoacyl-[acyl-carrier-protein] synthase I: ABDK00_017435, ABDK00_018030; 3-oxoacyl-[acyl-carrier-protein] synthase II: fabF.
  Decanoyl-[acp] + Malonyl-[acyl-carrier protein] => 3-Oxododecanoyl-[acp]. Decanoyl-[acp] + Malonyl-[acyl-carrier protein] <=> 3-Oxododecanoyl-[acp] + CO2 + Acyl-carrier protein (R04963, EC 2.3.1.179, 2.3.1.41). Catalysed by 3-oxoacyl-[acyl-carrier-protein] synthase I: ABDK00_017435, ABDK00_018030; 3-oxoacyl-[acyl-carrier-protein] synthase II: fabF.
  Dodecanoyl-[acyl-carrier protein] + Malonyl-[acyl-carrier protein] => 3-Oxotetradecanoyl-[acp]. Dodecanoyl-[acyl-carrier protein] + Malonyl-[acyl-carrier protein] <=> 3-Oxotetradecanoyl-[acp] + CO2 + Acyl-carrier protein (R04726, EC 2.3.1.179, 2.3.1.41). Catalysed by 3-oxoacyl-[acyl-carrier-protein] synthase I: ABDK00_017435, ABDK00_018030; 3-oxoacyl-[acyl-carrier-protein] synthase II: fabF.
  Tetradecanoyl-[acp] + Malonyl-[acyl-carrier protein] => 3-Oxohexadecanoyl-[acp]. Tetradecanoyl-[acp] + Malonyl-[acyl-carrier protein] <=> 3-Oxohexadecanoyl-[acp] + CO2 + Acyl-carrier protein (R04968, EC 2.3.1.179, 2.3.1.41). Catalysed by 3-oxoacyl-[acyl-carrier-protein] synthase I: ABDK00_017435, ABDK00_018030; 3-oxoacyl-[acyl-carrier-protein] synthase II: fabF.
  3-Oxohexanoyl-CoA <=> Butanoyl-CoA + Acetyl-CoA. Acetyl-CoA + Butanoyl-CoA <=> CoA + 3-Oxohexanoyl-CoA (R01177, EC 2.3.1.9). Catalysed by acetyl-CoA C-acetyltransferase: ABDK00_011260.
  Acetoacetyl-CoA <=> Acetyl-CoA. 2 Acetyl-CoA <=> CoA + Acetoacetyl-CoA (R00238, EC 2.3.1.9). Catalysed by acetyl-CoA C-acetyltransferase: ABDK00_011260.
  Acetyl-CoA => Malonyl-CoA. ATP + Acetyl-CoA + HCO3- <=> ADP + Orthophosphate + Malonyl-CoA (R00742, EC 6.4.1.2). Catalysed by acetyl-CoA carboxylase, biotin carboxylase subunit: accC (ABDK00_003575); acetyl-CoA carboxylase carboxyl transferase subunit beta: accD (ABDK00_013595); acetyl-CoA carboxylase biotin carboxyl carrier protein: accB (ABDK00_003570).
  Hexadecanoyl-[acp] => 3-Oxostearoyl-[acp]. Hexadecanoyl-[acp] + Malonyl-[acyl-carrier protein] <=> 3-Oxostearoyl-[acp] + Acyl-carrier protein + CO2 (R07762, EC 2.3.1.179, 2.3.1.41). Catalysed by 3-oxoacyl-[acyl-carrier-protein] synthase I: ABDK00_017435, ABDK00_018030; 3-oxoacyl-[acyl-carrier-protein] synthase II: fabF.

This pathway is Fatty acid metabolism - Niabella insulamsoli.
KEGG pathway nij01212
Class: Pathway map

Modules complete in this genome
  Fatty acid biosynthesis, elongation (M00083)
